One subsystem of EMBL GEMs Bacillus fordii DSM 16014 CIP 108821, a genome-scale metabolic model of Bacillus fordii DSM 16014 CIP 108821: 3 reactions and 3 genes.
The model file names no subsystems; reactions are grouped by the subsystem or pathway that their identifiers have in BiGG, VMH, KEGG or MetaCyc, so a group may be only a fragment of its pathway.

reaction | equation | compartment | EC | gene rule | PMID
Quinon:iron(III) oxidoreductase | 2 Fe3+ [extracellular space] + Ubiquinol [cytosol] => 2 Fe2+ [extracellular space] + 2 H+ [extracellular space] + Ubiquinone [cytosol] | several | - | - | -
NAD:FAD oxidoreductase | FADH2 + 2 NAD+ + Ferredoxin (reduced form 4:2) <=> FAD + 2 NADH + Ferredoxin (oxidized form 4:2) | cytosol | - | WP_018705019.1 and WP_018708628.1 | -
Succinate dehydrogenase cytochrome b | FADH2 + Ubiquinone => FAD + Ubiquinol | cytosol | - | WP_018705015.1 | -

Subsystem: Energy Metabolism